One subsystem of Lactobacillus rhamnosus strain 308 (Tjmoutinho/Lactobacillus), a genome-scale metabolic model of Lacticaseibacillus rhamnosus: 3 reactions and 6 genes.
The model file names no subsystems; reactions are grouped by the subsystem or pathway that their identifiers have in BiGG, VMH, KEGG or MetaCyc, so a group may be only a fragment of its pathway.

1. Sedoheptulose 1,7-bisphosphate D-glyceraldehyde-3-phosphate-lyase, EC 4.1.2.-, 4.1.2.13
   Sedoheptulose 1,7-bisphosphate <-> Glycerone-phosphate + D-Erythrose4-phosphate  (cytosol)
   Genes: 47715__SBML_DOTXSBML_DOT__peg_._2047 or 47715__SBML_DOTXSBML_DOT__peg_._2507 or 47715__SBML_DOTXSBML_DOT__peg_._410 or 47715__SBML_DOTXSBML_DOT__peg_._641

2. Sedoheptulose 1,7-bisphosphate 1-phosphohydrolase, EC 3.1.3.11, 3.1.3.37
   H2O + Sedoheptulose 1,7-bisphosphate -> Phosphate + Sedoheptulose7-phosphate  (cytosol)
   Genes: 47715__SBML_DOTXSBML_DOT__peg_._2188

3. D-fructose-6-phosphate D-erythrose-4-phosphate-lyase (adding phosphate; acetyl-phosphate-forming), EC 4.1.2.22
   Phosphate + D-fructose-6-phosphate -> H2O + Acetylphosphate + D-Erythrose4-phosphate  (cytosol)
   Genes: 47715__SBML_DOTXSBML_DOT__peg_._628

Genes: 47715__SBML_DOTXSBML_DOT__peg_._2047, 47715__SBML_DOTXSBML_DOT__peg_._2507, 47715__SBML_DOTXSBML_DOT__peg_._410, 47715__SBML_DOTXSBML_DOT__peg_._641, 47715__SBML_DOTXSBML_DOT__peg_._2188, 47715__SBML_DOTXSBML_DOT__peg_._628

Subsystem: Carbon fixation in photosynthetic organisms